One subsystem of AGORA2 Bacteroides dorei CL02T12C06, a genome-scale metabolic model of Bacteroides dorei CL02T12C06, version 2.01: 19 reactions and 26 genes.

1. 4-imidazolone-5-propanoate:oxygen oxidoreductase
   Hydrogen peroxide + Hydantoin-5-propionate <=> 4-Imidazolone-5-propanoate + H2O + O2  (cytosol)
   Genes: nrdD [WP_005846490.1]

2. Imidazolonepropionase, EC 3.5.2.7
   4-Imidazolone-5-propanoate + H2O => N-Formimidoyl-L-glutamate + H+  (cytosol)
   Genes: (HMPREF1064_RS04090 or hutI [WP_007831037.1]) or (GKD17_RS11315 [WP_007835481.1] or HMPREF1064_RS09145 or WP_007563471.1)
   Rhea 23663; KEGG R02288; MetaNetX MNXR100896

3. formimidoylglutamase, EC 3.5.3.8
   N-Formimidoyl-L-glutamate + H2O + H+ => Formamide + L-glutamate  (cytosol)
   Genes: HMPREF1064_RS00415 or HMPREF1064_RS03345
   MetaNetX MNXR33152

4. Histidinol-phosphate aminotransferase (EC 2.6.1.9)
   2-Oxoglutarate + L-Histidinol phosphate <=> L-glutamate + 3-(Imidazol-4-yl)-2-oxopropyl phosphate  (cytosol)
   Genes: 997876.3.945_9.peg
   MetaNetX MNXR31722

5. ATP phosphoribosyltransferase, EC 2.4.2.17
   ATP + 5-Phospho-alpha-D-ribose 1-diphosphate => Diphosphate + 1-(5-Phosphoribosyl)-ATP  (cytosol)
   Genes: 997876.3.947_1.peg
   MetaNetX MNXR68424

6. phosphoribosyl-ATP pyrophosphatase, EC 3.6.1.31
   H2O + 1-(5-Phosphoribosyl)-ATP => H+ + Diphosphate + 1-(5-Phosphoribosyl)-AMP  (cytosol)
   Genes: 997876.3.2746_5_4.peg
   MetaNetX MNXR4426

7. phosphoribosyl-AMP cyclohydrolase, EC 3.5.4.19
   H2O + 1-(5-Phosphoribosyl)-AMP => 1-(5-Phosphoribosyl)-5-[(5-phosphoribosylamino)methylideneamino]imidazole-4-carboxamide  (cytosol)
   Genes: 997876.3.2746_5_4.peg
   MetaNetX MNXR4424

8. 1-(5-phosphoribosyl)-5-[(5-phosphoribosylamino)methylideneamino)imidazole-4-carboxamide isomerase, EC 5.3.1.16
   1-(5-Phosphoribosyl)-5-[(5-phosphoribosylamino)methylideneamino]imidazole-4-carboxamide <=> 5-[(5-phospho-1-deoxyribulos-1-ylamino)methylideneamino]-1-(5-phosphoribosyl)imidazole-4-carboxamide  (cytosol)
   Genes: 997876.3.2748_6.peg
   MetaNetX MNXR4439

9. Imidazole-glycerol-3-phosphate synthase, EC 2.4.2.-
   L-glutamine + 5-[(5-phospho-1-deoxyribulos-1-ylamino)methylideneamino]-1-(5-phosphoribosyl)imidazole-4-carboxamide => 5-Amino-1-(5-Phospho-D-ribosyl)imidazole-4-carboxamide + D-erythro-1-(Imidazol-4-yl)glycerol 3-phosphate + L-glutamate + H+  (cytosol)
   Genes: 997876.3.2749_7.peg
   MetaNetX MNXR31741

10. imidazoleglycerol-phosphate dehydratase, EC 4.2.1.19
   D-erythro-1-(Imidazol-4-yl)glycerol 3-phosphate => H2O + 3-(Imidazol-4-yl)-2-oxopropyl phosphate  (cytosol)
   Genes: 997876.3.944_11_8.peg
   MetaNetX MNXR3090

11. histidinol-phosphatase, EC 3.1.3.15
   H2O + L-Histidinol phosphate => L-Histidinol + phosphate  (cytosol)
   Genes: 997876.3.944_11_8.peg
   MetaNetX MNXR2969

12. histidinol dehydrogenase, EC 1.1.1.23
   H2O + L-Histidinol + 2 NAD+ => 3 H+ + L-histidine + 2 NADH  (cytosol)
   Genes: 997876.3.946_15.peg
   MetaNetX MNXR2968

13. Histidase, EC 4.3.1.3
   L-histidine => Ammonium + Urocanate  (cytosol)
   Genes: WP_007846894.1 or WP_050553482.1 or HMPREF1064_RS04100
   MetaNetX MNXR83116

14. Urocanase, EC 4.2.1.49
   H2O + Urocanate => 4-Imidazolone-5-propanoate  (cytosol)
   Genes: WP_007846896.1 or HMPREF1064_RS04080
   KEGG R02914; MetaNetX MNXR105150

15. Histidine Decarboxylase, EC 4.1.1.22, 4.1.1.28
   H+ + L-histidine => CO2 + Histamine  (cytosol)
   Genes: GKD17_RS17870 [WP_007831068.1]
   Rhea 20843; KEGG R01167; MetaNetX MNXR100581

16. L-histidinol:NAD+ oxidoreductase
   L-Histidinol + NAD+ <=> H+ + L-Histidinal + NADH  (cytosol)
   Genes: (HMPREF1064_RS20290 or WP_007845389.1) or (HMPREF1064_RS20290 or WP_007845389.1)
   MetaNetX MNXR58251

17. L-histidinal:NAD+ oxidoreductase
   H2O + L-Histidinal + NAD+ => 2 H+ + L-histidine + NADH  (cytosol)
   Genes: (HMPREF1064_RS20290 or WP_007845389.1) or (HMPREF1064_RS20290 or WP_007845389.1)
   MetaNetX MNXR59227

18. Imidazole Acetaldeyde Dehydrogenase, EC 1.2.1.3
   H2O + imidazole-4-acetaldehyde + NAD+ => 2 H+ + imidazol-4-ylacetate + NADH  (cytosol)
   Genes: WP_007840554.1
   Rhea 31062; KEGG R04065; MetaNetX MNXR95745

19. iad[c] amidohydrolase, EC 3.5.1.4
   H2O + Indole-3-acetamide => indole-3-acetate + Ammonium  (cytosol)
   Genes: HMPREF1064_RS09400 or HMPREF1064_RS19890
   MetaNetX MNXR81679

Genes: nrdD, 997876.3.947_1.peg, HMPREF1064_RS00415, HMPREF1064_RS03345, WP_007846894.1, WP_050553482.1, HMPREF1064_RS04100, GKD17_RS17870, 997876.3.946_15.peg, HMPREF1064_RS20290, WP_007845389.1, 997876.3.944_11_8.peg, 997876.3.945_9.peg, 997876.3.2749_7.peg, WP_007840554.1, HMPREF1064_RS09400, HMPREF1064_RS19890, HMPREF1064_RS04090, hutI, GKD17_RS11315, HMPREF1064_RS09145, WP_007563471.1, 997876.3.2746_5_4.peg, 997876.3.2748_6.peg, WP_007846896.1, HMPREF1064_RS04080

Subsystem: Histidine metabolism